A KEGG organism pathway
Organism: Chloroflexus aggregans (Prokaryotes > Bacteria > Chloroflexota > Chloroflexus) (part 6 of 7)
The steps and any description are KEGG's general ones. This genome's genes are matched to them by orthology.

## Further reactions
* Isoquercitrin <=> Rutin. Rutin + H2O <=> Isoquercitrin + beta-L-Rhamnose (R13063, EC 3.2.1.40). Catalysed by alpha-L-rhamnosidase: Cagg_0532.
* Quercetin <=> Isoquercitrin. Isoquercitrin + H2O <=> Quercetin + beta-D-Glucose (R13065, EC 3.2.1.21). Catalysed by beta-glucosidase: Cagg_1689; beta-glucosidase: Cagg_2781.
* Itaconate <=> Itaconyl-CoA. ATP + Itaconate + CoA <=> ADP + Orthophosphate + Itaconyl-CoA (R02404, EC 6.2.1.5). Catalysed by succinyl-CoA synthetase alpha subunit: Cagg_2819; succinyl-CoA synthetase beta subunit: Cagg_2086.
* D-Fructose 6-phosphate <=> D-Fructose 1,6-bisphosphate. Diphosphate + D-Fructose 6-phosphate <=> Orthophosphate + D-Fructose 1,6-bisphosphate (R00764, EC 2.7.1.90). Catalysed by ATP-dependent phosphofructokinase / diphosphate-dependent phosphofructokinase: Cagg_3643.
* Guanosine 3'-diphosphate 5'-triphosphate <=> Guanosine 3',5'-bis(diphosphate). Guanosine 3'-diphosphate 5'-triphosphate + H2O <=> Guanosine 3',5'-bis(diphosphate) + Orthophosphate (R03409, EC 3.6.1.11, 3.6.1.40). Catalysed by exopolyphosphatase / guanosine-5'-triphosphate,3'-diphosphate pyrophosphatase: Cagg_0278.
* GDP <=> GTP. GTP + Pyruvate <=> GDP + Phosphoenolpyruvate (R00430, EC 2.7.1.40). Catalysed by pyruvate kinase: Cagg_0312.
* Guanine <=> GMP. GMP + Diphosphate <=> Guanine + 5-Phospho-alpha-D-ribose 1-diphosphate (R01229, EC 2.4.2.22, 2.4.2.8). Catalysed by hypoxanthine phosphoribosyltransferase: Cagg_2663; xanthine phosphoribosyltransferase: Cagg_2135.
* Xanthine <=> Xanthosine 5'-phosphate. Xanthosine 5'-phosphate + Diphosphate <=> Xanthine + 5-Phospho-alpha-D-ribose 1-diphosphate (R02142, EC 2.4.2.22, 2.4.2.8). Catalysed by hypoxanthine phosphoribosyltransferase: Cagg_2663; xanthine phosphoribosyltransferase: Cagg_2135.
* Xanthosine 5'-phosphate <=> Xanthosine. Xanthosine 5'-phosphate + H2O <=> Xanthosine + Orthophosphate (R02719, EC 3.1.3.5). Catalysed by 5'/3'-nucleotidase: Cagg_0852; 5'-nucleotidase / UDP-sugar diphosphatase: Cagg_0631.
* Xanthosine <=> Xanthine. Xanthosine + Orthophosphate <=> Xanthine + alpha-D-Ribose 1-phosphate (R02297, EC 2.4.2.1). Catalysed by purine-nucleoside phosphorylase: Cagg_0762.
* dGTP <=> dGMP. dGTP + H2O <=> dGMP + Diphosphate (R01855, EC 3.6.1.-). Catalysed by XTP/dITP diphosphohydrolase: Cagg_3218.
* dGTP <=> Deoxyguanosine. dGTP + H2O <=> Deoxyguanosine + Triphosphate (R01856, EC 3.1.5.1). Catalysed by dGTPase: Cagg_0767.
* Deoxyguanosine <=> dGMP. dGMP + H2O <=> Deoxyguanosine + Orthophosphate (R01968, EC 3.1.3.5). Catalysed by 5'/3'-nucleotidase: Cagg_0852; 5'-nucleotidase / UDP-sugar diphosphatase: Cagg_0631.
* Deoxyguanosine <=> Guanine. Deoxyguanosine + Orthophosphate <=> Guanine + 2-Deoxy-D-ribose 1-phosphate (R01969, EC 2.4.2.1). Catalysed by purine-nucleoside phosphorylase: Cagg_0762.
* Folinic acid <=> 5,10-Methenyltetrahydrofolate. ATP + Folinic acid + H+ <=> ADP + Orthophosphate + 5,10-Methenyltetrahydrofolate (R02301, EC 6.3.3.2). Catalysed by 5-formyltetrahydrofolate cyclo-ligase: Cagg_1445.
* Tetrahydrofolate <=> 5,10-Methenyltetrahydrofolate. 5'-Phosphoribosylglycinamide + 5,10-Methenyltetrahydrofolate + H2O <=> 5'-Phosphoribosyl-N-formylglycinamide + Tetrahydrofolate (R04326, EC 2.1.2.2). Catalysed by phosphoribosylglycinamide formyltransferase 1: Cagg_3378.
* L-Methionine <=> Methanethiol. O-Acetyl-L-homoserine + Methanethiol <=> L-Methionine + Acetate (R00651, EC 2.5.1.49). Catalysed by O-acetylhomoserine (thiol)-lyase: Cagg_0970.
* Methanethiol <=> Hydrogen sulfide. Methanethiol + Oxygen + H2O <=> Hydrogen sulfide + Formaldehyde + Hydrogen peroxide (R01851, EC 1.8.3.4). Catalysed by methanethiol oxidase: Cagg_2869.
* Thiosulfate <=> Sulfite. Thiosulfate + Cyanide ion <=> Sulfite + Thiocyanate (R01931, EC 2.8.1.1). Catalysed by thiosulfate/3-mercaptopyruvate sulfurtransferase: Cagg_0954.
* Adenylyl sulfate <=> P1,P4-Bis(5'-adenosyl)tetraphosphate. Adenylyl sulfate + ATP <=> Sulfate + P1,P4-Bis(5'-adenosyl)tetraphosphate (R01618, EC 2.7.7.53). Catalysed by ATP adenylyltransferase: Cagg_2880.
* AMP <=> Adenosine. ATP + Adenosine <=> ADP + AMP (R00185, EC 2.7.1.20). Catalysed by adenosine kinase: Cagg_3562.
* Adenosine <=> Adenine. Adenosine + Orthophosphate <=> Adenine + alpha-D-Ribose 1-phosphate (R01561, EC 2.4.2.1). Catalysed by purine-nucleoside phosphorylase: Cagg_0762.
* AMP <=> Adenine. AMP + Diphosphate <=> Adenine + 5-Phospho-alpha-D-ribose 1-diphosphate (R00190, EC 2.4.2.7). Catalysed by adenine phosphoribosyltransferase: Cagg_3628.
* P1,P4-Bis(5'-adenosyl)tetraphosphate <=> ADP. ADP + ATP <=> Orthophosphate + P1,P4-Bis(5'-adenosyl)tetraphosphate (R00126, EC 2.7.7.53). Catalysed by ATP adenylyltransferase: Cagg_2880.
* dATP <=> dADP. dATP + Pyruvate <=> dADP + Phosphoenolpyruvate (R01138, EC 2.7.1.40). Catalysed by pyruvate kinase: Cagg_0312.
* dAMP <=> Deoxyadenosine. dAMP + H2O <=> Deoxyadenosine + Orthophosphate (R02088, EC 3.1.3.5). Catalysed by 5'/3'-nucleotidase: Cagg_0852; 5'-nucleotidase / UDP-sugar diphosphatase: Cagg_0631.
* Deoxyadenosine <=> Deoxyinosine. Deoxyadenosine + H2O <=> Deoxyinosine + Ammonia (R02556, EC 3.5.4.4). Catalysed by adenosine deaminase: Cagg_3177.
* Deoxyadenosine <=> Adenine. Deoxyadenosine + Orthophosphate <=> Adenine + 2-Deoxy-D-ribose 1-phosphate (R02557, EC 2.4.2.1). Catalysed by purine-nucleoside phosphorylase: Cagg_0762.
* Hydrogen sulfide <=> Sulfur. Hydrogen sulfide + NAD+ <=> Sulfur + NADH + H+ (R10419, EC 1.8.1.18). Catalysed by CoA-dependent NAD(P)H sulfur oxidoreductase: Cagg_0199.
* Hydrogen sulfide <=> Sulfur. Hydrogen sulfide + NADP+ <=> Sulfur + NADPH + H+ (R10438, EC 1.8.1.18). Catalysed by CoA-dependent NAD(P)H sulfur oxidoreductase: Cagg_0199.
* L-Methionine <=> Methanethiol. L-Methionine + H2O <=> Methanethiol + Ammonia + 2-Oxobutanoate (R00654, EC 4.4.1.11). Catalysed by methionine-gamma-lyase: Cagg_0621.
* Cob(I)yrinate a,c diamide <=> Adenosyl cobyrinate a,c diamide. Cob(I)yrinate a,c diamide + ATP <=> Adenosyl cobyrinate a,c diamide + Triphosphate (R05220, EC 2.5.1.17). Catalysed by cob(I)alamin adenosyltransferase: Cagg_0224; cob(I)alamin adenosyltransferase: Cagg_1279.
* Phytyl diphosphate <=> Geranylgeranyl diphosphate. Geranylgeranyl diphosphate + 3 H+ + 3 NADPH <=> Phytyl diphosphate + 3 NADP+ (R02063, EC 1.3.1.83). Catalysed by geranylgeranyl diphosphate/geranylgeranyl-bacteriochlorophyllide a reductase: Cagg_2633.
* 1-(5'-Phosphoribosyl)-5-amino-4-imidazolecarboxamide <=> 5-Amino-4-imidazolecarboxyamide. 1-(5'-Phosphoribosyl)-5-amino-4-imidazolecarboxamide + Diphosphate <=> 5-Amino-4-imidazolecarboxyamide + 5-Phospho-alpha-D-ribose 1-diphosphate (R04378, EC 2.4.2.7). Catalysed by adenine phosphoribosyltransferase: Cagg_3628.
* Hypoxanthine <=> Deoxyinosine. Deoxyinosine + Orthophosphate <=> Hypoxanthine + 2-Deoxy-D-ribose 1-phosphate (R02748, EC 2.4.2.1). Catalysed by purine-nucleoside phosphorylase: Cagg_0762.
* IMP <=> Hypoxanthine. IMP + Diphosphate <=> Hypoxanthine + 5-Phospho-alpha-D-ribose 1-diphosphate (R01132, EC 2.4.2.8). Catalysed by hypoxanthine phosphoribosyltransferase: Cagg_2663.
* Dimethylallyl diphosphate <=> tRNA containing 6-isopentenyladenosine. Dimethylallyl diphosphate + tRNA adenine <=> Diphosphate + tRNA containing 6-isopentenyladenosine (R01122, EC 2.5.1.75). Catalysed by tRNA dimethylallyltransferase: Cagg_3580.
* 3-Methyl-2-oxobutanoic acid <=> [Dihydrolipoyllysine-residue (2-methylpropanoyl)transferase] S-(2-methylpropanoyl)dihydrolipoyllysine. 3-Methyl-2-oxobutanoic acid + Enzyme N6-(lipoyl)lysine <=> [Dihydrolipoyllysine-residue (2-methylpropanoyl)transferase] S-(2-methylpropanoyl)dihydrolipoyllysine + CO2 (R01701, EC 1.2.4.4). Catalysed by 2-oxoisovalerate dehydrogenase E1 component subunit alpha: Cagg_2095; 2-oxoisovalerate dehydrogenase E1 component subunit beta: Cagg_2096.
* 2-Oxobutanoate <=> 2-(alpha-Hydroxypropyl)thiamine diphosphate. 2-Oxobutanoate + Thiamin diphosphate <=> 2-(alpha-Hydroxypropyl)thiamine diphosphate + CO2 (R10996, EC 1.2.4.4). Catalysed by 2-oxoisovalerate dehydrogenase E1 component subunit alpha: Cagg_2095; 2-oxoisovalerate dehydrogenase E1 component subunit beta: Cagg_2096.
* 2-(alpha-Hydroxypropyl)thiamine diphosphate <=> Enzyme N6-(S-propyldihydrolipoyl)lysine. 2-(alpha-Hydroxypropyl)thiamine diphosphate + Enzyme N6-(lipoyl)lysine <=> Enzyme N6-(S-propyldihydrolipoyl)lysine + Thiamin diphosphate (R10997, EC 1.2.4.4). Catalysed by 2-oxoisovalerate dehydrogenase E1 component subunit alpha: Cagg_2095; 2-oxoisovalerate dehydrogenase E1 component subunit beta: Cagg_2096.
* (S)-3-Methyl-2-oxopentanoic acid <=> [Dihydrolipoyllysine-residue (2-methylpropanoyl)transferase] S-(2-methylbutanoyl)dihydrolipoyllysine. (S)-3-Methyl-2-oxopentanoic acid + Enzyme N6-(lipoyl)lysine <=> [Dihydrolipoyllysine-residue (2-methylpropanoyl)transferase] S-(2-methylbutanoyl)dihydrolipoyllysine + CO2 (R04225, EC 1.2.4.4). Catalysed by 2-oxoisovalerate dehydrogenase E1 component subunit alpha: Cagg_2095; 2-oxoisovalerate dehydrogenase E1 component subunit beta: Cagg_2096.
* (S)-2-Methylbutanoyl-CoA <=> [Dihydrolipoyllysine-residue (2-methylpropanoyl)transferase] S-(2-methylbutanoyl)dihydrolipoyllysine. (S)-2-Methylbutanoyl-CoA + Enzyme N6-(dihydrolipoyl)lysine <=> CoA + [Dihydrolipoyllysine-residue (2-methylpropanoyl)transferase] S-(2-methylbutanoyl)dihydrolipoyllysine (R03174, EC 2.3.1.168). Catalysed by 2-oxoisovalerate dehydrogenase E2 component (dihydrolipoyl transacylase): Cagg_2097.
* D-Fructose <=> D-Fructose 6-phosphate. ATP + D-Fructose <=> ADP + D-Fructose 6-phosphate (R00760, EC 2.7.1.4). Catalysed by fructokinase: Cagg_3416.
* D-Fructose 1-phosphate <=> D-Fructose 1,6-bisphosphate. ATP + D-Fructose 1-phosphate <=> ADP + D-Fructose 1,6-bisphosphate (R13203, EC 2.7.1.56). Catalysed by 1-phosphofructokinase: Cagg_2896.
* D-Fructose <=> D-Fructose 1-phosphate. Protein N(pi)-phospho-L-histidine + D-Fructose <=> Protein histidine + D-Fructose 1-phosphate (R03232, EC 2.7.1.202). Catalysed by fructose PTS system EIIBC or EIIC component: Cagg_2897.
* beta-D-Glucose <=> beta-D-Glucose 6-phosphate. ATP + beta-D-Glucose <=> ADP + beta-D-Glucose 6-phosphate (R01600, EC 2.7.1.2). Catalysed by glucokinase: Cagg_0306.
* alpha-D-Glucose <=> Dextrin. Dextrin + H2O <=> D-Glucose + Dextrin (R01791, EC 3.2.1.3). Catalysed by glucoamylase: Cagg_3494.
* CTP <=> CMP. CTP + H2O <=> CMP + Diphosphate (R00515, EC 3.6.1.-). Catalysed by nucleoside triphosphate pyrophosphatase: Cagg_2360.
* CMP <=> Cytidine. CMP + H2O <=> Cytidine + Orthophosphate (R00511, EC 3.1.3.5). Catalysed by 5'/3'-nucleotidase: Cagg_0852; 5'-nucleotidase / UDP-sugar diphosphatase: Cagg_0631.
* Cytidine <=> Uridine. Cytidine + H2O <=> Uridine + Ammonia (R01878, EC 3.5.4.5). Catalysed by cytidine deaminase: Cagg_1469.
* Uracil <=> Pseudouridine 5'-phosphate. Uracil + D-Ribose 5-phosphate <=> Pseudouridine 5'-phosphate + H2O (R01055, EC 4.2.1.70). Catalysed by pseudouridylate synthase: Cagg_2613.
* Cytidine <=> Cytosine. Cytidine + Orthophosphate <=> Cytosine + alpha-D-Ribose 1-phosphate (R02296, EC 2.4.2.2). Catalysed by pyrimidine-nucleoside phosphorylase: Cagg_3238.
* CMP <=> Cytidine. ATP + Cytidine <=> ADP + CMP (R00513, EC 2.7.1.48). Catalysed by uridine kinase: Cagg_1385.
* CMP <=> Cytidine. UTP + Cytidine <=> UDP + CMP (R00516). Catalysed by uridine kinase: Cagg_1385.
* CMP <=> Cytidine. GTP + Cytidine <=> GDP + CMP (R00517, EC 2.7.1.48). Catalysed by uridine kinase: Cagg_1385.
* CMP <=> Cytidine. dATP + Cytidine <=> dADP + CMP (R01548). Catalysed by uridine kinase: Cagg_1385.
* CMP <=> Cytidine. dGTP + Cytidine <=> dGDP + CMP (R02091). Catalysed by uridine kinase: Cagg_1385.
* CMP <=> Cytidine. dCTP + Cytidine <=> dCDP + CMP (R02371). Catalysed by uridine kinase: Cagg_1385.
* CMP <=> Cytidine. dUTP + Cytidine <=> dUDP + CMP (R02372). Catalysed by uridine kinase: Cagg_1385.
* CDP <=> CMP. ATP + CMP <=> ADP + CDP (R00512, EC 2.7.4.25). Catalysed by CMP/dCMP kinase: Cagg_1668.
* dCTP <=> dUTP. dCTP + H2O <=> dUTP + Ammonia (R02325, EC 3.5.4.13). Catalysed by dCTP deaminase: Cagg_2446.
* dUDP <=> dUMP. ATP + dUMP <=> ADP + dUDP (R02098, EC 2.7.4.9). Catalysed by dTMP kinase: Cagg_2940.
* Glutaryl-CoA <=> Glutaconyl-1-CoA. Glutaryl-CoA + Acceptor <=> Glutaconyl-1-CoA + Reduced acceptor (R05579, EC 1.3.99.32). Catalysed by glutaryl-CoA dehydrogenase (non-decarboxylating): Cagg_0741.
* Glutaconyl-1-CoA <=> Crotonoyl-CoA. Glutaconyl-1-CoA <=> Crotonoyl-CoA + CO2 (R03028, EC 1.3.8.6, 7.2.4.5). Catalysed by carboxybiotin decarboxylase: Cagg_0382, Cagg_0996.
* L-Serine <=> 5,10-Methylenetetrahydromethanopterin. L-Serine + 5,6,7,8-Tetrahydromethanopterin <=> 5,10-Methylenetetrahydromethanopterin + Glycine + H2O (R09099, EC 2.1.2.1). Catalysed by glycine hydroxymethyltransferase: Cagg_3468.
* D-Glycerate <=> 2-Hydroxy-3-oxopropanoate. D-Glycerate + NAD+ <=> 2-Hydroxy-3-oxopropanoate + NADH + H+ (R01745, EC 1.1.1.60). Catalysed by 2-hydroxy-3-oxopropionate reductase: Cagg_0261.
* D-Glycerate <=> 2-Hydroxy-3-oxopropanoate. D-Glycerate + NADP+ <=> 2-Hydroxy-3-oxopropanoate + NADPH + H+ (R01747, EC 1.1.1.60). Catalysed by 2-hydroxy-3-oxopropionate reductase: Cagg_0261.
* Uroporphyrinogen I <=> Coproporphyrinogen I. Uroporphyrinogen I <=> Coproporphyrinogen I + 4 CO2 (R04972, EC 4.1.1.37). Catalysed by uroporphyrinogen decarboxylase: Cagg_1292.
* Protoporphyrin <=> Magnesium protoporphyrin. ATP + Protoporphyrin + Magnesium cation + H2O <=> ADP + Orthophosphate + Magnesium protoporphyrin + 2 H+ (R03877, EC 6.6.1.1). Catalysed by magnesium chelatase subunit H: Cagg_0239, Cagg_1286; magnesium chelatase subunit D: Cagg_1192; magnesium chelatase subunit I: Cagg_3123.
* Magnesium protoporphyrin <=> Magnesium protoporphyrin monomethyl ester. S-Adenosyl-L-methionine + Magnesium protoporphyrin <=> S-Adenosyl-L-homocysteine + Magnesium protoporphyrin monomethyl ester (R04237, EC 2.1.1.11). Catalysed by magnesium-protoporphyrin O-methyltransferase: Cagg_1283.
* Links NADPH + Magnesium protoporphyrin monomethyl ester and NADP+ + Divinylprotochlorophyllide. Magnesium protoporphyrin monomethyl ester + 3 NADPH + 3 H+ + 3 Oxygen <=> Divinylprotochlorophyllide + 3 NADP+ + 5 H2O (R10068, EC 1.14.13.81). Catalysed by magnesium-protoporphyrin IX monomethyl ester (oxidative) cyclase: Cagg_1285.
* Divinylprotochlorophyllide <=> Protochlorophyllide. Divinylprotochlorophyllide + 2 H+ <=> Protochlorophyllide (R06271). Catalysed by divinyl protochlorophyllide a 8-vinyl-reductase: Cagg_0317.
* Protochlorophyllide <=> Chlorophyllide. Chlorophyllide + Oxidized ferredoxin + 2 ADP + 2 Orthophosphate <=> Protochlorophyllide + Reduced ferredoxin + 2 ATP + 2 H2O (R06282, EC 1.3.7.7). Catalysed by light-independent protochlorophyllide reductase subunit L: Cagg_3478; light-independent protochlorophyllide reductase subunit N: Cagg_3481; light-independent protochlorophyllide reductase subunit B: Cagg_3480.
* Divinylprotochlorophyllide <=> Protochlorophyllide. Protochlorophyllide + 2 Oxidized ferredoxin <=> Divinylprotochlorophyllide + 2 Reduced ferredoxin + 2 H+ (R11519, EC 1.3.7.13). Catalysed by 3,8-divinyl protochlorophyllide a 8-vinyl-reductase (ferredoxin): Cagg_3479.
* Heme <=> Heme O. Heme + H2O + trans,trans-Farnesyl diphosphate <=> Heme O + Diphosphate (R07411, EC 2.5.1.141). Catalysed by heme o synthase: Cagg_3662.
* Heme O <=> Heme A. Heme O + H2O + 2 Acceptor <=> Heme A + 2 Reduced acceptor (R07412, EC 1.17.99.9). Catalysed by heme a synthase: Cagg_2414.
* Hydroxyproline <=> L-1-Pyrroline-3-hydroxy-5-carboxylate. Hydroxyproline + NAD+ <=> L-1-Pyrroline-3-hydroxy-5-carboxylate + NADH + H+ (R03291, EC 1.5.1.2). Catalysed by pyrroline-5-carboxylate reductase: Cagg_2947.
* Hydroxyproline <=> L-1-Pyrroline-3-hydroxy-5-carboxylate. Hydroxyproline + NADP+ <=> L-1-Pyrroline-3-hydroxy-5-carboxylate + NADPH + H+ (R03293, EC 1.5.1.2). Catalysed by pyrroline-5-carboxylate reductase: Cagg_2947.
* alpha-D-Ribose 1-phosphate <=> D-Ribose 5-phosphate (R01057, EC 5.4.2.2). Catalysed by phosphomannomutase / phosphoglucomutase: Cagg_1993.
* UMP <=> UTP. UTP + H2O <=> UMP + Diphosphate (R00662, EC 3.6.1.-). Catalysed by nucleoside triphosphate pyrophosphatase: Cagg_2360.
* UMP <=> Uridine. UMP + H2O <=> Uridine + Orthophosphate (R00963, EC 3.1.3.5). Catalysed by 5'/3'-nucleotidase: Cagg_0852; 5'-nucleotidase / UDP-sugar diphosphatase: Cagg_0631.
* UMP <=> Uracil. UMP + Diphosphate <=> Uracil + 5-Phospho-alpha-D-ribose 1-diphosphate (R00966, EC 2.4.2.9). Catalysed by uracil phosphoribosyltransferase: Cagg_2169; pyrimidine operon attenuation protein / uracil phosphoribosyltransferase: Cagg_3362.
* UMP <=> Uridine. UTP + Uridine <=> UDP + UMP (R00967). Catalysed by uridine kinase: Cagg_1385.
* UMP <=> Uridine. GTP + Uridine <=> GDP + UMP (R00968, EC 2.7.1.48). Catalysed by uridine kinase: Cagg_1385.
* UMP <=> Uridine. ITP + Uridine <=> IDP + UMP (R00970). Catalysed by uridine kinase: Cagg_1385.
* UMP <=> Uridine. dGTP + Uridine <=> dGDP + UMP (R01880). Catalysed by uridine kinase: Cagg_1385.
* UMP <=> Uridine. dTTP + Uridine <=> dTDP + UMP (R02097). Catalysed by uridine kinase: Cagg_1385.
* UMP <=> Uridine. dCTP + Uridine <=> dCDP + UMP (R02327). Catalysed by uridine kinase: Cagg_1385.
* UMP <=> Uridine. dUTP + Uridine <=> dUDP + UMP (R02332). Catalysed by uridine kinase: Cagg_1385.
* Thiamin diphosphate <=> Thiamin monophosphate. Thiamin diphosphate + H2O <=> Thiamin monophosphate + Orthophosphate (R00615, EC 3.6.1.-). Catalysed by ribosome biogenesis GTPase / thiamine phosphate phosphatase: Cagg_2327.
* Menaquinone <=> Menaquinol. Menaquinone + H+ + NADH <=> Menaquinol + NAD+ (R02964, EC 1.6.5.2). Catalysed by NAD(P)H dehydrogenase (quinone): Cagg_1270.
* 2-Polyprenyl-6-methoxy-1,4-benzoquinone <=> 2-Polyprenyl-3-methyl-6-methoxy-1,4-benzoquinone. 2-Polyprenyl-6-methoxy-1,4-benzoquinone + S-Adenosyl-L-methionine <=> 2-Polyprenyl-3-methyl-6-methoxy-1,4-benzoquinone + S-Adenosyl-L-homocysteine (R08774). Catalysed by demethylmenaquinone methyltransferase / 2-methoxy-6-polyprenyl-1,4-benzoquinol methylase: Cagg_0166.
* L-Homocysteine <=> L-Methionine. S-Methyl-L-methionine + L-Homocysteine <=> 2 L-Methionine (R11063, EC 2.1.1.10). Catalysed by homocysteine S-methyltransferase: Cagg_0866.
* meso-2,6-Diaminoheptanedioate <=> UDP-N-acetylmuramoyl-L-alanyl-gamma-D-glutamyl-meso-2,6-diaminopimelate. ATP + UDP-N-acetylmuramoyl-L-alanyl-D-glutamate + meso-2,6-Diaminoheptanedioate <=> ADP + Orthophosphate + UDP-N-acetylmuramoyl-L-alanyl-gamma-D-glutamyl-meso-2,6-diaminopimelate (R02788, EC 6.3.2.13). Catalysed by UDP-N-acetylmuramoyl-L-alanyl-D-glutamate--2,6-diaminopimelate ligase: Cagg_3054.
* UDP-N-acetylmuramoyl-L-alanyl-gamma-D-glutamyl-meso-2,6-diaminopimelate <=> UDP-N-acetylmuramoyl-L-alanyl-D-glutamyl-6-carboxy-L-lysyl-D-alanyl-D-alanine. ATP + UDP-N-acetylmuramoyl-L-alanyl-gamma-D-glutamyl-meso-2,6-diaminopimelate + D-Alanyl-D-alanine <=> ADP + Orthophosphate + UDP-N-acetylmuramoyl-L-alanyl-D-glutamyl-6-carboxy-L-lysyl-D-alanyl-D-alanine (R04617, EC 6.3.2.10). Catalysed by Alr-MurF fusion protein: Cagg_2520; UDP-N-acetylmuramoyl-tripeptide--D-alanyl-D-alanine ligase: Cagg_2847.
* UDP-N-acetylmuramoyl-L-alanyl-D-glutamyl-6-carboxy-L-lysyl-D-alanyl-D-alanine <=> Undecaprenyl-diphospho-N-acetylmuramoyl-L-alanyl-D-glutamyl-meso-2,6-diaminopimeloyl-D-alanyl-D-alanine. UDP-N-acetylmuramoyl-L-alanyl-D-glutamyl-6-carboxy-L-lysyl-D-alanyl-D-alanine + di-trans,poly-cis-Undecaprenyl phosphate <=> UMP + Undecaprenyl-diphospho-N-acetylmuramoyl-L-alanyl-D-glutamyl-meso-2,6-diaminopimeloyl-D-alanyl-D-alanine (R05630, EC 2.7.8.13). Catalysed by phospho-N-acetylmuramoyl-pentapeptide-transferase: Cagg_2848.
* Undecaprenyl-diphospho-N-acetylmuramoyl-L-alanyl-D-glutamyl-meso-2,6-diaminopimeloyl-D-alanyl-D-alanine <=> Undecaprenyl-diphospho-N-acetylmuramoyl-(N-acetylglucosamine)-L-alanyl-D-glutamyl-meso-2,6-diaminopimeloyl-D-alanyl-D-alanine. Undecaprenyl-diphospho-N-acetylmuramoyl-L-alanyl-D-glutamyl-meso-2,6-diaminopimeloyl-D-alanyl-D-alanine + UDP-N-acetyl-alpha-D-glucosamine <=> Undecaprenyl-diphospho-N-acetylmuramoyl-(N-acetylglucosamine)-L-alanyl-D-glutamyl-meso-2,6-diaminopimeloyl-D-alanyl-D-alanine + UDP (R05032, EC 2.4.1.227). Catalysed by UDP-N-acetylglucosamine--N-acetylmuramyl-(pentapeptide) pyrophosphoryl-undecaprenol N-acetylglucosamine transferase: Cagg_2852.
* Sucrose <=> D-Glucose + D-Fructose. Sucrose + H2O <=> D-Fructose + D-Glucose (R00801, EC 3.2.1.20, 3.2.1.26). Catalysed by alpha-glucosidase: Cagg_2274; beta-fructofuranosidase: Cagg_3719.
* Sucrose <=> D-Fructose. Sucrose + Amylose <=> D-Fructose + Amylose (R01823, EC 2.4.1.4). Catalysed by amylosucrase: Cagg_1307.
* Cellobiose <=> D-Glucose. Cellobiose + H2O <=> 2 D-Glucose (R00306, EC 3.2.1.21). Catalysed by beta-glucosidase: Cagg_1689; beta-glucosidase: Cagg_2781.
* Cellobiose <=> D-Glucose 1-phosphate. Cellobiose + Orthophosphate <=> D-Glucose 1-phosphate + D-Glucose (R00952, EC 2.4.1.20). Catalysed by cellobiose phosphorylase: Cagg_0091.
* Cellulose <=> Cellodextrin. Cellulose + H2O <=> Cellulose + Cellodextrin (R11307, EC 3.2.1.4). Catalysed by endoglucanase: Cagg_3435.
* Cellodextrin <=> Cellobiose. Cellodextrin + (n-2) H2O <=> (n-2) D-Glucose + Cellobiose (R02887, EC 3.2.1.21). Catalysed by beta-glucosidase: Cagg_1689; beta-glucosidase: Cagg_2781.
* Cellodextrin <=> Cellobiose (R11308, EC 3.2.1.4). Catalysed by endoglucanase: Cagg_3435.
* beta-D-Glucoside <=> D-Glucose. beta-D-Glucoside + H2O <=> D-Glucose + ROH (R03527, EC 3.2.1.21). Catalysed by beta-glucosidase: Cagg_1689; beta-glucosidase: Cagg_2781.
* 2,5-Dioxopentanoate <=> 2-Oxoglutarate. 2,5-Dioxopentanoate + NAD+ + H2O <=> 2-Oxoglutarate + NADH + H+ (R11768, EC 1.2.1.-). Catalysed by alpha-ketoglutaric semialdehyde dehydrogenase: Cagg_1702.
* L-Xylulose <=> L-Xylulose 1-phosphate. ATP + L-Xylulose <=> ADP + L-Xylulose 1-phosphate (R01902, EC 2.7.1.5). Catalysed by rhamnulokinase: Cagg_3317.
* O-Succinyl-L-homoserine <=> 2-Oxobutanoate. O-Succinyl-L-homoserine + H2O <=> 2-Oxobutanoate + Succinate + Ammonia (R00999, EC 2.5.1.48). Catalysed by cystathionine gamma-synthase: Cagg_1948.
* O-Succinyl-L-homoserine <=> L-Homocysteine. O-Succinyl-L-homoserine + Hydrogen sulfide <=> L-Homocysteine + Succinate (R01288, EC 2.5.1.48). Catalysed by cystathionine gamma-synthase: Cagg_1948.
* (Indol-3-yl)acetamide <=> Indole-3-acetate. (Indol-3-yl)acetamide + H2O <=> Indole-3-acetate + Ammonia (R03096, EC 3.5.1.4). Catalysed by amidase: Cagg_3400.
* L-Formylkynurenine <=> Formylanthranilate. L-Formylkynurenine + H2O <=> Formylanthranilate + L-Alanine (R03936, EC 3.7.1.3). Catalysed by kynureninase: Cagg_2100.
* Anthranilate <=> L-Kynurenine. L-Kynurenine + H2O <=> Anthranilate + L-Alanine (R00987, EC 3.7.1.3). Catalysed by kynureninase: Cagg_2100.
* Nicotinate D-ribonucleotide <=> Nicotinate. Nicotinate D-ribonucleotide + Diphosphate + ADP + Orthophosphate <=> Nicotinate + 5-Phospho-alpha-D-ribose 1-diphosphate + ATP + H2O + H+ (R01724, EC 6.3.4.21). Catalysed by nicotinate phosphoribosyltransferase: Cagg_0100.
* Nicotinate D-ribonucleotide <=> Nicotinate D-ribonucleoside. Nicotinate D-ribonucleotide + H2O <=> Nicotinate D-ribonucleoside + Orthophosphate (R03346, EC 3.1.3.5). Catalysed by 5'/3'-nucleotidase: Cagg_0852; 5'-nucleotidase / UDP-sugar diphosphatase: Cagg_0631.
* Nicotinate D-ribonucleoside <=> Nicotinate. Nicotinate D-ribonucleoside + Orthophosphate <=> Nicotinate + alpha-D-Ribose 1-phosphate + H+ (R02295, EC 2.4.2.1). Catalysed by purine-nucleoside phosphorylase: Cagg_0762.
* NAD+ <=> NADP+. ATP + NAD+ <=> ADP + NADP+ (R00104, EC 2.7.1.23). Catalysed by NAD+ kinase: Cagg_1593.
* NAD+ <=> Nicotinamide. NAD+ + Histone N6-acetyl-L-lysine + H2O <=> Nicotinamide + Histone-L-lysine + O-Acetyl-ADP-ribose + H+ (R10633, EC 2.3.1.286). Catalysed by NAD-dependent protein deacetylase/lipoamidase: Cagg_0910.
* NAD+ <=> Nicotinamide. NAD+ + Protein N6-acetyl-L-lysine + H2O <=> Nicotinamide + Protein lysine + O-Acetyl-ADP-ribose + H+ (R10634, EC 2.3.1.286). Catalysed by NAD-dependent protein deacetylase/lipoamidase: Cagg_0910.
* dGDP <=> dGTP. dGTP + Pyruvate <=> dGDP + Phosphoenolpyruvate (R01858, EC 2.7.1.40). Catalysed by pyruvate kinase: Cagg_0312.
* dGDP <=> dGMP. ATP + dGMP <=> ADP + dGDP (R02090, EC 2.7.4.8). Catalysed by guanylate kinase: Cagg_1870.
* dCDP <=> dCMP. ATP + dCMP <=> ADP + dCDP (R01665, EC 2.7.4.25). Catalysed by CMP/dCMP kinase: Cagg_1668.
* Links Enzyme N6-(lipoyl)lysine + 4-Methyl-2-oxopentanoate and [Dihydrolipoyllysine-residue (2-methylpropanoyl)transferase] S-(3-methylbutanoyl)dihydrolipoyllysine. 4-Methyl-2-oxopentanoate + Enzyme N6-(lipoyl)lysine <=> [Dihydrolipoyllysine-residue (2-methylpropanoyl)transferase] S-(3-methylbutanoyl)dihydrolipoyllysine + CO2 (R01702, EC 1.2.4.4). Catalysed by 2-oxoisovalerate dehydrogenase E1 component subunit alpha: Cagg_2095; 2-oxoisovalerate dehydrogenase E1 component subunit beta: Cagg_2096.
* L-Alanine <=> D-Alanine (R00401, EC 5.1.1.1). Catalysed by Alr-MurF fusion protein: Cagg_2520.
* 2,3-Dihydroxytoluene <=> 2-Hydroxy-6-keto-2,4-heptadienoate. 2,3-Dihydroxytoluene + Oxygen <=> 2-Hydroxy-6-keto-2,4-heptadienoate (R04089, EC 1.13.11.2). Catalysed by catechol 2,3-dioxygenase: Cagg_0614.
* 4-Guanidinobutanamide <=> 4-Guanidinobutanoate. 4-Guanidinobutanamide + H2O <=> 4-Guanidinobutanoate + Ammonia (R03180, EC 3.5.1.4). Catalysed by amidase: Cagg_3400.
* Indole <=> L-Tryptophan. L-Serine + Indole <=> L-Tryptophan + H2O (R00674, EC 4.2.1.20). Catalysed by tryptophan synthase alpha chain: Cagg_2808; tryptophan synthase beta chain: Cagg_3701; tryptophan synthase beta chain: Cagg_2123.
* Pyridoxal phosphate <=> Pyridoxamine phosphate. Pyridoxamine phosphate + H2O + Oxygen <=> Pyridoxal phosphate + Ammonia + Hydrogen peroxide (R00277, EC 1.4.3.5). Catalysed by pyridoxamine 5'-phosphate oxidase: Cagg_0332.
* O-Phospho-L-serine <=> L-Cysteine. O-Phospho-L-serine + Hydrogen sulfide <=> L-Cysteine + Orthophosphate (R07274, EC 2.5.1.47). Catalysed by cysteine synthase: Cagg_2021.
* Tryptamine <=> Indole-3-acetaldehyde. Tryptamine + H2O + Oxygen <=> Indole-3-acetaldehyde + Ammonia + Hydrogen peroxide (R02173, EC 1.4.3.4). Catalysed by monoamine oxidase: Cagg_2535.
* Thymine <=> Thymidine. Thymidine + Orthophosphate <=> Thymine + 2-Deoxy-D-ribose 1-phosphate (R01570, EC 2.4.2.2). Catalysed by pyrimidine-nucleoside phosphorylase: Cagg_3238.
* Thymidine <=> dTMP. ATP + Thymidine <=> ADP + dTMP (R01567, EC 2.7.1.21). Catalysed by thymidine kinase: Cagg_3082.
* dTTP <=> dTMP. dTTP + H2O <=> dTMP + Diphosphate (R11323, EC 3.6.1.-). Catalysed by nucleoside triphosphate pyrophosphatase: Cagg_2360.
* Thymidine <=> dTMP. dTMP + H2O <=> Thymidine + Orthophosphate (R01569, EC 3.1.3.5). Catalysed by 5'/3'-nucleotidase: Cagg_0852; 5'-nucleotidase / UDP-sugar diphosphatase: Cagg_0631.
* 3-Hydroxypimeloyl-CoA <=> 3-Oxopimeloyl-CoA. 3-Hydroxypimeloyl-CoA + NAD+ <=> 3-Oxopimeloyl-CoA + NADH + H+ (R05305, EC 1.1.1.35). Catalysed by 3-hydroxyacyl-CoA dehydrogenase: Cagg_0347.
* 3-Oxopimeloyl-CoA <=> Glutaryl-CoA. 3-Oxopimeloyl-CoA + CoA <=> Glutaryl-CoA + Acetyl-CoA (R05586, EC 2.3.1.16). Catalysed by acetyl-CoA acyltransferase: Cagg_0348.
* Biotin <=> Biotinyl-5'-AMP. ATP + Biotin <=> Diphosphate + Biotinyl-5'-AMP (R01074, EC 6.3.4.15). Catalysed by BirA family transcriptional regulator, biotin operon repressor / biotin---[acetyl-CoA-carboxylase] ligase: Cagg_3227.
* Biotinyl-5'-AMP <=> Holo-[carboxylase]. Biotinyl-5'-AMP + Apo-[carboxylase] <=> AMP + Holo-[carboxylase] (R05145, EC 6.3.4.15). Catalysed by BirA family transcriptional regulator, biotin operon repressor / biotin---[acetyl-CoA-carboxylase] ligase: Cagg_3227.
* ADP-glucose <=> alpha-Maltose 1-phosphate. ADP-glucose + D-Glucose 1-phosphate <=> ADP + alpha-Maltose 1-phosphate (R11530, EC 2.4.1.342). Catalysed by alpha-maltose-1-phosphate synthase: Cagg_0428.
* alpha-Maltose 1-phosphate <=> Amylose. alpha-Maltose 1-phosphate + Amylose(n) <=> Orthophosphate + Amylose(n+2) (R09994, EC 2.4.99.16). Catalysed by starch synthase (maltosyl-transferring): Cagg_2089.
* Starch <=> alpha-D-Glucose. Starch + H2O <=> D-Glucose + Starch (R01790, EC 3.2.1.3). Catalysed by glucoamylase: Cagg_3494.
* Starch <=> Dextrin. Starch <=> Dextrin + Maltose (R02112, EC 3.2.1.1, 3.2.1.133). Catalysed by alpha-amylase: Cagg_3205; cyclomaltodextrinase / maltogenic alpha-amylase / neopullulanase: Cagg_3180; maltose alpha-D-glucosyltransferase / alpha-amylase: Cagg_2090.
* Cyclomaltodextrin <=> Maltodextrin. Cyclomaltodextrin + H2O <=> Maltodextrin (R03122, EC 3.2.1.54). Catalysed by cyclomaltodextrinase / maltogenic alpha-amylase / neopullulanase: Cagg_3180.
* Maltodextrin <=> Maltose. Maltodextrin + H2O <=> Maltose (R11262, EC 3.2.1.1, 3.2.1.133). Catalysed by alpha-amylase: Cagg_3205; cyclomaltodextrinase / maltogenic alpha-amylase / neopullulanase: Cagg_3180; maltose alpha-D-glucosyltransferase / alpha-amylase: Cagg_2090.
* Maltose <=> D-Glucose. Maltose + H2O <=> 2 D-Glucose (R00028, EC 3.2.1.20). Catalysed by alpha-glucosidase: Cagg_2274.
* Maltose <=> alpha,alpha-Trehalose (R01557, EC 5.4.99.16). Catalysed by maltose alpha-D-glucosyltransferase / alpha-amylase: Cagg_2090.
* Maltose <=> D-Glucose. Amylose + n D-Glucose <=> n Maltose (R05196, EC 2.4.1.25). Catalysed by 4-alpha-glucanotransferase: Cagg_0433, Cagg_0906.
* Tetrahydrobiopterin <=> 4a-Hydroxytetrahydrobiopterin. L-Phenylalanine + Tetrahydrobiopterin + Oxygen <=> L-Tyrosine + 4a-Hydroxytetrahydrobiopterin (R07211, EC 1.14.16.1). Catalysed by phenylalanine-4-hydroxylase: Cagg_0605.
* 4a-Hydroxytetrahydrobiopterin <=> Dihydrobiopterin. 4a-Hydroxytetrahydrobiopterin <=> Dihydrobiopterin + H2O (R04734, EC 4.2.1.96). Catalysed by 4a-hydroxytetrahydrobiopterin dehydratase: Cagg_0395.
* O-Acetyl-L-serine <=> S-Sulfo-L-cysteine. O-Acetyl-L-serine + Thiosulfate <=> S-Sulfo-L-cysteine + Acetate (R03132, EC 2.5.1.144). Catalysed by S-sulfo-L-cysteine synthase (O-acetyl-L-serine-dependent): Cagg_0952.
* Naringenin 7-O-beta-D-glucoside <=> Naringin. Naringin + H2O <=> Naringenin 7-O-beta-D-glucoside + beta-L-Rhamnose (R13064, EC 3.2.1.40). Catalysed by alpha-L-rhamnosidase: Cagg_0532.
* Naringenin <=> Naringenin 7-O-beta-D-glucoside. Naringenin 7-O-beta-D-glucoside + H2O <=> Naringenin + beta-D-Glucose (R13081, EC 3.2.1.21). Catalysed by beta-glucosidase: Cagg_1689; beta-glucosidase: Cagg_2781.
* Tyramine <=> 4-Hydroxyphenylacetaldehyde. Tyramine + H2O + Oxygen <=> 4-Hydroxyphenylacetaldehyde + Ammonia + Hydrogen peroxide (R02382, EC 1.4.3.4). Catalysed by monoamine oxidase: Cagg_2535.
* (S)-4-Hydroxymandelonitrile <=> Dhurrin. Dhurrin + H2O <=> (S)-4-Hydroxymandelonitrile + beta-D-Glucose (R10035, EC 3.2.1.21). Catalysed by beta-glucosidase: Cagg_1689; beta-glucosidase: Cagg_2781.
* Molybdoenzyme molybdenum cofactor <=> Guanylyl molybdenum cofactor. Molybdoenzyme molybdenum cofactor + GTP <=> Guanylyl molybdenum cofactor + Diphosphate (R11581, EC 2.7.7.77). Catalysed by molybdenum cofactor guanylyltransferase: Cagg_1355.

The pathway described above: Metabolic pathways - Chloroflexus aggregans
KEGG pathway cag01100
